chlorophyllcycle in an organism or community that the file does not name
Subsystem of PlantCoreMetabolism v1.3.0 (cropsinsilico/tissue-specific-FBA-models), a genome-scale metabolic model of an organism or community that the file does not name. It holds 7 reactions and 13 genes.

1. RXN-7676:Chlorophyllide-a oxygenase (RXN_7676_p), EC 1.13.12.14
   H+ + CHLOROPHYLLIDE-A + NADPH + OXYGEN-MOLECULE -> H2O + NADP + CPD-7015  (plastid)
   Genes: Glyma.04G249400 or Glyma.14G150600 or Glyma.15G215900 or Glyma.13G078400 or Glyma.06G113500

2. RXN-7677:Chlorophyllide-a oxygenase (RXN_7677_p), EC 1.13.12.14
   CPD-7015 + H+ + NADPH + OXYGEN-MOLECULE -> 2 H2O + NADP + CPD-7014  (plastid)
   Genes: Glyma.15G215900 or Glyma.04G249400 or Glyma.14G150600 or Glyma.06G113500 or Glyma.13G078400

3. RXN-7674:NIL (RXN_7674_p), EC 2.5.1.-
   0.2 aPHYTYL-PYROPHOSPHATE_p + CPD-7014 + 0.8 PHYTYL-PYROPHOSPHATE -> CHLOROPHYLL-B + 0.65 H+ + 0.45 bPPI + 0.55 PPi  (plastid)

4. RXN-7678:NIL (RXN_7678_NAD_p), EC 1.1.1.294
   CHLOROPHYLL-B + H+ + NADH -> NAD + CPD-7016  (plastid)
   Genes: Glyma.07G085700 or Glyma.15G215900 or Glyma.09G191200

5. RXN-7679:NIL (RXN_7679_p), EC 1.17.7.-
   2 Reduced_ferredoxins + 2 H+ + CPD-7016 -> CHLOROPHYLL-A + 2 Oxidized_ferredoxins + H2O  (plastid)
   Genes: Glyma.20G079900 or Glyma.10G128400

6. RXN1F-66:NIL (RXN1F_66_p), EC 2.5.1.62
   CHLOROPHYLLIDE-A + 0.2 aPHYTYL-PYROPHOSPHATE_p + 0.8 PHYTYL-PYROPHOSPHATE <-> 0.65 H+ + 0.55 PPi + 0.45 bPPI + CHLOROPHYLL-A  (plastid)
   Genes: Glyma.07G152300 or Glyma.16G098300 or Glyma.18G203400 or Glyma.16G098000

7. RXN-7678:NIL (RXN_7678_NADP_p), EC 1.1.1.294
   H+ + CHLOROPHYLL-B + NADPH -> NADP + CPD-7016  (plastid)
   Genes: Glyma.07G085700 or Glyma.15G215900 or Glyma.09G191200